Vitamin B6 metabolism in Lactiplantibacillus plantarum
Subsystem of Lactobacillus plantarum strain 43-3 (Tjmoutinho/Lactobacillus), a genome-scale metabolic model of Lactiplantibacillus plantarum. It holds 7 reactions and 4 genes.
The model file names no subsystems; reactions are grouped by the subsystem or pathway that their identifiers have in BiGG, VMH, KEGG or MetaCyc, so a group may be only a fragment of its pathway.

reaction | equation | compartment | EC | gene rule | PMID
D-erythrose 4-phosphate:NAD+ oxidoreductase | H2O + NAD + D-Erythrose4-phosphate → NADH + 2 H+ + 4-Phosphoerythronate | cytosol | 1.2.1.72 | 1590_._191_._peg_._1766 | -
ATP:pyridoxal 5'-phosphotransferase | ATP + Pyridoxal ⇌ ADP + Pyridoxal phosphate + H+ | cytosol | 2.7.1.35 | 1590_._191_._peg_._2603 | -
O-Phospho-4-hydroxy-L-threonine phospho-lyase (adding water) | H2O + 4-(Phosphonooxy)-threonine → Phosphate + 4-Hydroxy-L-threonine | cytosol | 4.2.3.1 | 1590_._191_._peg_._498 | -
ATP:pyridoxine 5'-phosphotransferase | ATP + Pyridoxol ⇌ ADP + H+ + Pyridoxine phosphate | cytosol | 2.7.1.-, 2.7.1.35 | 1590_._191_._peg_._2603 | -
ATP:pyridoxal 5'-phosphotransferase | ATP + PM ⇌ ADP + H+ + Pyridoxamine phosphate | cytosol | 2.7.1.35 | 1590_._191_._peg_._2603 | -
O-Phospho-4-hydroxy-L-threonine:2-oxoglutarate aminotransferase | 2-Oxoglutarate + 4-(Phosphonooxy)-threonine ⇌ L-Glutamate + 2-Oxo-3-hydroxy-4-phosphobutanoate | cytosol | 2.6.1.52 | 1590_._191_._peg_._613 | -
Pyridoxal 5-phosphate synthase | L-Glutamine + Glyceraldehyde3-phosphate + D-Ribulose5-phosphate → 3 H2O + Phosphate + Pyridoxal phosphate + L-Glutamate + H+ | cytosol | - | - | -